# Metabolic pathways - Sciurus vulgaris (Eurasian red squirrel) (part 5 of 7)
KEGG pathway svul01100
Organism: Sciurus vulgaris (Eurasian red squirrel)
Genes are placed on KEGG's reference pathway by orthology. The organism may not use every step.
Only part of this genome's gene assignments is listed here.

[Further reactions]
1-(5'-Phosphoribosyl)-5-amino-4-imidazolecarboxamide <=> 5-Amino-4-imidazolecarboxyamide. 1-(5'-Phosphoribosyl)-5-amino-4-imidazolecarboxamide + Diphosphate <=> 5-Amino-4-imidazolecarboxyamide + 5-Phospho-alpha-D-ribose 1-diphosphate (R04378, EC 2.4.2.7). Catalysed by adenine phosphoribosyltransferase: APRT.
IMP <=> Hypoxanthine. IMP + Diphosphate <=> Hypoxanthine + 5-Phospho-alpha-D-ribose 1-diphosphate (R01132, EC 2.4.2.8). Catalysed by hypoxanthine phosphoribosyltransferase: HPRT1.
IMP <=> GMP. IMP + Ammonia + NADP+ <=> GMP + NADPH + H+ (R01134, EC 1.7.1.7). Catalysed by GMP reductase: GMPR2 (306654072), GMPR (306665483).
3-Methyl-2-oxobutanoic acid <=> [Dihydrolipoyllysine-residue (2-methylpropanoyl)transferase] S-(2-methylpropanoyl)dihydrolipoyllysine. 3-Methyl-2-oxobutanoic acid + Enzyme N6-(lipoyl)lysine <=> [Dihydrolipoyllysine-residue (2-methylpropanoyl)transferase] S-(2-methylpropanoyl)dihydrolipoyllysine + CO2 (R01701, EC 1.2.4.4). Catalysed by 2-oxoisovalerate dehydrogenase E1 component subunit alpha: BCKDHA.
2-Oxobutanoate <=> 2-(alpha-Hydroxypropyl)thiamine diphosphate. 2-Oxobutanoate + Thiamin diphosphate <=> 2-(alpha-Hydroxypropyl)thiamine diphosphate + CO2 (R10996, EC 1.2.4.4). Catalysed by 2-oxoisovalerate dehydrogenase E1 component subunit alpha: BCKDHA.
2-(alpha-Hydroxypropyl)thiamine diphosphate <=> Enzyme N6-(S-propyldihydrolipoyl)lysine. 2-(alpha-Hydroxypropyl)thiamine diphosphate + Enzyme N6-(lipoyl)lysine <=> Enzyme N6-(S-propyldihydrolipoyl)lysine + Thiamin diphosphate (R10997, EC 1.2.4.4). Catalysed by 2-oxoisovalerate dehydrogenase E1 component subunit alpha: BCKDHA.
(S)-3-Methyl-2-oxopentanoic acid <=> [Dihydrolipoyllysine-residue (2-methylpropanoyl)transferase] S-(2-methylbutanoyl)dihydrolipoyllysine. (S)-3-Methyl-2-oxopentanoic acid + Enzyme N6-(lipoyl)lysine <=> [Dihydrolipoyllysine-residue (2-methylpropanoyl)transferase] S-(2-methylbutanoyl)dihydrolipoyllysine + CO2 (R04225, EC 1.2.4.4). Catalysed by 2-oxoisovalerate dehydrogenase E1 component subunit alpha: BCKDHA.
D-Fructose <=> D-Fructose 6-phosphate. ATP + D-Fructose <=> ADP + D-Fructose 6-phosphate (R00760, EC 2.7.1.1). Catalysed by hexokinase: HK2, ACX6B4_017136, HKDC1, HK1, HK3.
D-Fructose 1-phosphate <=> Glycerone phosphate. D-Fructose 1-phosphate <=> Glycerone phosphate + D-Glyceraldehyde (R02568, EC 4.1.2.13). Catalysed by fructose-bisphosphate aldolase, class I: ALDOB, ALDOA, ALDOC.
alpha-D-Glucose <=> beta-D-Glucose (R01602, EC 5.1.3.3). Catalysed by aldose 1-epimerase: GALM.
beta-D-Glucose <=> beta-D-Glucose 6-phosphate. ATP + beta-D-Glucose <=> ADP + beta-D-Glucose 6-phosphate (R01600, EC 2.7.1.1). Catalysed by hexokinase: HK2, ACX6B4_017136, HKDC1, HK1, HK3.
alpha-D-Glucose 6-phosphate <=> alpha-D-Glucose. alpha-D-Glucose 6-phosphate + H2O <=> alpha-D-Glucose + Orthophosphate (R01788, EC 3.1.3.9). Catalysed by glucose-6-phosphatase: G6PC2 (306656550), G6PC3 (306657467), G6PC1 (306657727).
(Man)1 (Ser/Thr)1 <=> (GlcNAc)1 (Man)1 (Ser/Thr)1. UDP-N-acetyl-D-glucosamine + G13027 <=> UDP + G13026 (R07619, EC 2.4.1.-). Catalysed by beta-1,2-N-acetylglucosaminyltransferase: POMGNT1 (306639734).
CTP <=> CMP. CTP + H2O <=> CMP + Diphosphate (R00515, EC 3.6.1.9). Catalysed by ectonucleotide pyrophosphatase/phosphodiesterase family member 1/3: ENPP1, ENPP3.
CMP <=> Cytidine. CMP + H2O <=> Cytidine + Orthophosphate (R00511, EC 3.1.3.5). Catalysed by 5'-nucleotidase: NT5C1B, NT5C1A, NT5C, NT5M, NT5C2.
CMP <=> Cytidine. ATP + Cytidine <=> ADP + CMP (R00513, EC 2.7.1.48). Catalysed by uridine kinase: UCK2 (306642293), UCK1 (306644638), UCKL1 (306654248).
CMP <=> Cytidine. UTP + Cytidine <=> UDP + CMP (R00516). Catalysed by uridine kinase: UCK2, UCK1, UCKL1.
CMP <=> Cytidine. GTP + Cytidine <=> GDP + CMP (R00517, EC 2.7.1.48). Catalysed by uridine kinase: UCK2, UCK1, UCKL1.
CMP <=> Cytidine. dATP + Cytidine <=> dADP + CMP (R01548). Catalysed by uridine kinase: UCK2, UCK1, UCKL1.
CMP <=> Cytidine. dGTP + Cytidine <=> dGDP + CMP (R02091). Catalysed by uridine kinase: UCK2, UCK1, UCKL1.
CMP <=> Cytidine. dCTP + Cytidine <=> dCDP + CMP (R02371). Catalysed by uridine kinase: UCK2, UCK1, UCKL1.
CMP <=> Cytidine. dUTP + Cytidine <=> dUDP + CMP (R02372). Catalysed by uridine kinase: UCK2, UCK1, UCKL1.
CTP <=> CDP. CTP + H2O <=> CDP + Orthophosphate (R00569, EC 3.6.1.5). Catalysed by apyrase: ENTPD3.
CDP <=> CMP. ATP + CMP <=> ADP + CDP (R00512, EC 2.7.4.14). Catalysed by UMP-CMP kinase: CMPK1.
CDP <=> CMP. CDP + H2O <=> CMP + Orthophosphate (R00514, EC 3.6.1.5). Catalysed by apyrase: ENTPD3.
UTP <=> UDP. UTP + H2O <=> UDP + Orthophosphate (R00159, EC 3.6.1.5). Catalysed by apyrase: ENTPD3.
dUDP <=> dUMP. ATP + dUMP <=> ADP + dUDP (R02098, EC 2.7.4.9). Catalysed by dTMP kinase: DTYMK.
L-Lysine + Biotin <=> Biocytin. Biocytin + H2O <=> Biotin + L-Lysine (R01077, EC 3.5.1.12). Catalysed by biotinidase: BTD (306646028).
Cadaverine <=> 5-Aminopentanal. Cadaverine + H2O + Oxygen <=> 5-Aminopentanal + Ammonia + Hydrogen peroxide (R06740, EC 1.4.3.21). Catalysed by primary-amine oxidase: ACX6B4_019265 (306656833), ACX6B4_020162 (306657730), AOC2 (306657731).
(S)-2,3,4,5-Tetrahydropyridine-2-carboxylate <=> L-Pipecolate. L-Pipecolate + Oxygen <=> (S)-2,3,4,5-Tetrahydropyridine-2-carboxylate + Hydrogen peroxide (R02204, EC 1.5.3.7). Catalysed by sarcosine oxidase / L-pipecolate oxidase: PIPOX.
L-Serine <=> D-Serine (R00589, EC 5.1.1.18). Catalysed by serine racemase: SRR (306656060).
L-Serine <=> L-Cysteine. L-Serine + Hydrogen sulfide <=> L-Cysteine + H2O (R00891, EC 4.2.1.22). Catalysed by cystathionine beta-synthase: CBS.
Chitin <=> N-Acetyl-D-glucosamine. Chitin + H2O <=> N-Acetyl-D-glucosamine + Chitin (R01206, EC 3.2.1.14). Catalysed by chitinase: ACX6B4_026448 (306664016), ACX6B4_028980 (306666548).
Chitin <=> Chitobiose. Chitin + H2O <=> Chitobiose + Chitin (R02334, EC 3.2.1.14). Catalysed by chitinase: ACX6B4_026448, ACX6B4_028980.
Uroporphyrinogen I <=> Coproporphyrinogen I. Uroporphyrinogen I <=> Coproporphyrinogen I + 4 CO2 (R04972, EC 4.1.1.37). Catalysed by uroporphyrinogen decarboxylase: UROD.
Heme <=> Biliverdin. Heme + 3 [Reduced NADPH---hemoprotein reductase] + 3 Oxygen <=> Biliverdin + CO + Fe2+ + 3 [Oxidized NADPH---hemoprotein reductase] + 3 H2O (R00311, EC 1.14.14.18). Catalysed by heme oxygenase 1: ACX6B4_024545 (306662113).
Heme <=> Heme O. Heme + H2O + trans,trans-Farnesyl diphosphate <=> Heme O + Diphosphate (R07411, EC 2.5.1.141). Catalysed by heme o synthase: ACX6B4_006282 (306643850), COX10 (306656205).
alpha-D-Ribose 1-phosphate <=> D-Ribose 5-phosphate (R01057, EC 5.4.2.2). Catalysed by phosphoglucomutase: PGM1.
UMP <=> UTP. UTP + H2O <=> UMP + Diphosphate (R00662, EC 3.6.1.9). Catalysed by ectonucleotide pyrophosphatase/phosphodiesterase family member 1/3: ENPP1, ENPP3.
UMP <=> Uridine. UMP + H2O <=> Uridine + Orthophosphate (R00963, EC 3.1.3.5). Catalysed by 5'-nucleotidase: NT5C1B, NT5C1A, NT5C, NT5M, NT5C2.
UMP <=> Uridine. UTP + Uridine <=> UDP + UMP (R00967). Catalysed by uridine kinase: UCK2, UCK1, UCKL1.
UMP <=> Uridine. GTP + Uridine <=> GDP + UMP (R00968, EC 2.7.1.48). Catalysed by uridine kinase: UCK2, UCK1, UCKL1.
UMP <=> Uridine. ITP + Uridine <=> IDP + UMP (R00970). Catalysed by uridine kinase: UCK2, UCK1, UCKL1.
UMP <=> Uridine. dGTP + Uridine <=> dGDP + UMP (R01880). Catalysed by uridine kinase: UCK2, UCK1, UCKL1.
UMP <=> Uridine. dTTP + Uridine <=> dTDP + UMP (R02097). Catalysed by uridine kinase: UCK2, UCK1, UCKL1.
UMP <=> Uridine. dCTP + Uridine <=> dCDP + UMP (R02327). Catalysed by uridine kinase: UCK2, UCK1, UCKL1.
UMP <=> Uridine. dUTP + Uridine <=> dUDP + UMP (R02332). Catalysed by uridine kinase: UCK2, UCK1, UCKL1.
Riboflavin <=> FMN. FMN + H2O <=> Riboflavin + Orthophosphate (R00548, EC 3.1.3.2). Catalysed by tartrate-resistant acid phosphatase type 5: ACP5 (306646585).
FAD <=> FMN. FAD + H2O <=> AMP + FMN (R00160, EC 3.6.1.9). Catalysed by ectonucleotide pyrophosphatase/phosphodiesterase family member 1/3: ENPP1, ENPP3.
Thiamin diphosphate <=> Thiamin triphosphate. Thiamin triphosphate + H2O <=> Thiamin diphosphate + Orthophosphate (R00618, EC 3.6.1.28). Catalysed by thiamine-triphosphatase: THTPA (306653338).
1-Phosphatidyl-D-myo-inositol <=> Inositol 1-phosphate. 1-Phosphatidyl-D-myo-inositol + H2O <=> Inositol 1-phosphate + 1,2-Diacyl-sn-glycerol (R03332, EC 3.1.4.11). Catalysed by phosphatidylinositol phospholipase C, gamma-1: PLCG1; phosphatidylinositol phospholipase C, delta: PLCD1, PLCD3, PLCD4; phosphatidylinositol phospholipase C, beta: PLCB3, PLCB2, PLCB1, PLCB4; phosphatidylinositol phospholipase C, gamma-2: PLCG2; phosphatidylinositol phospholipase C, eta: PLCH2, PLCH1.
Inositol 1-phosphate <=> myo-Inositol. Inositol 1-phosphate + H2O <=> myo-Inositol + Orthophosphate (R01185, EC 3.1.3.25). Catalysed by myo-inositol-1(or 4)-monophosphatase: IMPA1, IMPA2.
myo-Inositol + CDP-diacylglycerol <=> 1-Phosphatidyl-D-myo-inositol. CDP-diacylglycerol + myo-Inositol <=> CMP + 1-Phosphatidyl-D-myo-inositol (R01802, EC 2.7.8.11). Catalysed by CDP-diacylglycerol--inositol 3-phosphatidyltransferase: CDIPT (306649665), ACX6B4_026614 (306664182), ACX6B4_028512 (306666080).
1-Phosphatidyl-D-myo-inositol <=> 1-Phosphatidyl-1D-myo-inositol 3-phosphate. ATP + 1-Phosphatidyl-D-myo-inositol <=> ADP + 1-Phosphatidyl-1D-myo-inositol 3-phosphate (R03362, EC 2.7.1.137, 2.7.1.154). Catalysed by phosphatidylinositol 3-kinase: PIK3C3 (306643287); phosphatidylinositol-4-phosphate 3-kinase: PIK3C2A (306640186), PIK3C2B (306642052), PIK3C2G (306662025).
1-Phosphatidyl-D-myo-inositol <=> 1-Phosphatidyl-1D-myo-inositol 3-phosphate. 1-Phosphatidyl-1D-myo-inositol 3-phosphate + H2O <=> 1-Phosphatidyl-D-myo-inositol + Orthophosphate (R03363, EC 3.1.3.67). Catalysed by phosphatidylinositol-3,4,5-trisphosphate 3-phosphatase and dual-specificity protein phosphatase PTEN: ACX6B4_005233 (306642801), PTEN (306660161).
1-Phosphatidyl-D-myo-inositol <=> 1-Phosphatidyl-1D-myo-inositol 4-phosphate. 1-Phosphatidyl-1D-myo-inositol 4-phosphate + H2O <=> 1-Phosphatidyl-D-myo-inositol + Orthophosphate (R11680, EC 3.1.3.-). Catalysed by phosphatidylinositol 4-phosphatase: SACM1L (306646766).
1-Phosphatidyl-1D-myo-inositol 4-phosphate <=> 1-Phosphatidyl-D-myo-inositol 4,5-bisphosphate. 1-Phosphatidyl-D-myo-inositol 4,5-bisphosphate + H2O <=> 1-Phosphatidyl-1D-myo-inositol 4-phosphate + Orthophosphate (R04404, EC 3.1.3.36). Catalysed by inositol polyphosphate 5-phosphatase INPP5E: INPP5E (306645448); synaptojanin: SYNJ2 (306665847), SYNJ1 (306670868).
1-Phosphatidyl-1D-myo-inositol 4-phosphate <=> 1-Phosphatidyl-1D-myo-inositol 3,4-bisphosphate. ATP + 1-Phosphatidyl-1D-myo-inositol 4-phosphate <=> ADP + 1-Phosphatidyl-1D-myo-inositol 3,4-bisphosphate (R05795, EC 2.7.1.154). Catalysed by phosphatidylinositol-4-phosphate 3-kinase: PIK3C2A, PIK3C2B, PIK3C2G.
1-Phosphatidyl-1D-myo-inositol 3,4-bisphosphate <=> 1-Phosphatidyl-1D-myo-inositol 3-phosphate. 1-Phosphatidyl-1D-myo-inositol 3,4-bisphosphate + H2O <=> 1-Phosphatidyl-1D-myo-inositol 3-phosphate + Orthophosphate (R07299, EC 3.1.3.66). Catalysed by inositol polyphosphate-4-phosphatase: INPP4A, INPP4B.
(GlcN)1 (Ino(acyl)-P)1 (Man)3 (EtN)1 (P)1 <=> (GlcN)1 (Ino(acyl)-P)1 (Man)4 (EtN)1 (P)1. Dolichyl phosphate D-mannose + G00149 <=> Dolichyl phosphate + G00140 (R07129, EC 2.4.1.-). Catalysed by GPI mannosyltransferase 4: PIGZ (306671045).
(GlcN)1 (Ino(acyl)-P)1 (Man)4 (EtN)1 (P)1 <=> (GlcN)1 (Ino(acyl)-P)1 (Man)4 (EtN)2 (P)2. Phosphatidylethanolamine + G00140 <=> 1,2-Diacyl-sn-glycerol + G00141 (R05923, EC 2.7.-.-). Catalysed by GPI ethanolamine phosphate transferase 2/3 subunit F: PIGF.
(GlcN)1 (Ino(acyl)-P)1 (Man)4 (EtN)2 (P)2 <=> (GlcN)1 (Ino(acyl)-P)1 (Man)4 (EtN)3 (P)3. Phosphatidylethanolamine + G00141 <=> 1,2-Diacyl-sn-glycerol + G00151 (R05924, EC 2.7.-.-). Catalysed by GPI ethanolamine phosphate transferase 2/3 subunit F: PIGF.
L-Homocysteine <=> L-Methionine. S-Methyl-L-methionine + L-Homocysteine <=> 2 L-Methionine (R11063, EC 2.1.1.10). Catalysed by homocysteine S-methyltransferase: ACX6B4_025615 (306663183).
UDP-glucose <=> D-Glucose 1-phosphate. UDP-glucose + H2O <=> UMP + D-Glucose 1-phosphate (R00287, EC 3.6.1.9). Catalysed by ectonucleotide pyrophosphatase/phosphodiesterase family member 1/3: ENPP1, ENPP3.
Sucrose <=> D-Glucose + D-Fructose. Sucrose + H2O <=> D-Fructose + D-Glucose (R00801, EC 3.2.1.20). Catalysed by lysosomal alpha-glucosidase: GAA (306657440); neutral alpha-glucosidase C: GANC (306653207).
D-Glucose 1-phosphate <=> alpha-D-Glucose 1,6-bisphosphate. 3-Phospho-D-glyceroyl phosphate + D-Glucose 1-phosphate <=> 3-Phospho-D-glycerate + alpha-D-Glucose 1,6-bisphosphate (R01660, EC 2.7.1.106). Catalysed by glucose-1,6-bisphosphate synthase: PGM2L1 (306640717).
D-Glucuronolactone <=> D-Glucarate. D-Glucuronolactone + NAD+ + 2 H2O <=> D-Glucarate + NADH + H+ (R02957, EC 1.2.1.3). Catalysed by aldehyde dehydrogenase family 9 member A1: ALDH9A1.
L-Arabitol <=> L-Arabinose. L-Arabitol + NAD+ <=> L-Arabinose + NADH + H+ (R01758, EC 1.1.1.21). Catalysed by aldehyde reductase: ACX6B4_003739 (306641307), AKR1B1 (306667517), AKR1B10 (306667518).
L-Arabitol <=> L-Arabinose. L-Arabitol + NADP+ <=> L-Arabinose + NADPH + H+ (R01759, EC 1.1.1.21). Catalysed by aldehyde reductase: ACX6B4_003739, AKR1B1, AKR1B10.
Indole-3-acetaldehyde <=> Indole-3-acetate. Indole-3-acetaldehyde + NAD+ + H2O <=> Indole-3-acetate + NADH + H+ (R02678, EC 1.2.1.3). Catalysed by aldehyde dehydrogenase family 9 member A1: ALDH9A1.
L-Kynurenine <=> 4-(2-Aminophenyl)-2,4-dioxobutanoate. L-Kynurenine + 2-Oxoglutarate <=> 4-(2-Aminophenyl)-2,4-dioxobutanoate + L-Glutamate (R01956, EC 2.6.1.7). Catalysed by kynurenine---oxoglutarate transaminase / cysteine-S-conjugate beta-lyase / glutamine---phenylpyruvate transaminase: KYAT1, KYAT3.
3-Hydroxyanthranilate <=> Cinnavalininate. 2 3-Hydroxyanthranilate + 4 Oxygen <=> Cinnavalininate + 2 Superoxide + 2 Hydrogen peroxide + 2 H+ (R02670, EC 1.11.1.6). Catalysed by catalase: CAT (306639568).
1-Methylnicotinamide <=> N1-Methyl-4-pyridone-5-carboxamide. 1-Methylnicotinamide + Oxygen + H2O <=> N1-Methyl-4-pyridone-5-carboxamide + Hydrogen peroxide + H+ (R04085, EC 1.2.3.1). Catalysed by aldehyde oxidase: ACX6B4_019711, AOX1, ACX6B4_019713.
1-Methylnicotinamide <=> N1-Methyl-2-pyridone-5-carboxamide. 1-Methylnicotinamide + Oxygen + H2O <=> N1-Methyl-2-pyridone-5-carboxamide + Hydrogen peroxide + H+ (R08408, EC 1.2.3.1). Catalysed by aldehyde oxidase: ACX6B4_019711, AOX1, ACX6B4_019713.
Nicotinate D-ribonucleotide <=> Deamino-NAD+. Deamino-NAD+ + H2O <=> AMP + Nicotinate D-ribonucleotide (R03004, EC 3.6.1.22, 3.6.1.9). Catalysed by ectonucleotide pyrophosphatase/phosphodiesterase family member 1/3: ENPP1, ENPP3; NAD+ diphosphatase: NUDT13 (306659503), NUDT12 (306664788).
Nicotinate D-ribonucleotide <=> Nicotinate D-ribonucleoside. Nicotinate D-ribonucleotide + H2O <=> Nicotinate D-ribonucleoside + Orthophosphate (R03346, EC 3.1.3.5). Catalysed by 5'-nucleotidase: NT5C1B, NT5C1A, NT5C, NT5M, NT5C2.
Nicotinate D-ribonucleotide <=> Nicotinate D-ribonucleoside. Nicotinate D-ribonucleotide + ADP <=> Nicotinate D-ribonucleoside + ATP (R03347, EC 2.7.1.173). Catalysed by nicotinamide/nicotinate riboside kinase: NMRK2 (306647044).
NAD+ <=> Nicotinamide. NAD+ + H2O <=> Nicotinamide + ADP-ribose (R00102, EC 3.2.2.6). Catalysed by ADP-ribosyl cyclase 2: BST1 (306669568).
NAD+ <=> Nicotinamide. NAD+ + Histone N6-acetyl-L-lysine + H2O <=> Nicotinamide + Histone-L-lysine + O-Acetyl-ADP-ribose + H+ (R10633, EC 2.3.1.286). Catalysed by NAD-dependent protein deacetylase sirtuin 3: SIRT3 (306639402); NAD-dependent protein deacetylase sirtuin 5: SIRT5 (306665635).
NAD+ <=> Nicotinamide. NAD+ + Protein N6-acetyl-L-lysine + H2O <=> Nicotinamide + Protein lysine + O-Acetyl-ADP-ribose + H+ (R10634, EC 2.3.1.286). Catalysed by NAD-dependent protein deacetylase sirtuin 3: SIRT3; NAD-dependent protein deacetylase sirtuin 5: SIRT5.
NAD+ <=> NADP+. NADPH + NAD+ + H+ <=> NADP+ + NADH + H+ (R13176, EC 7.1.1.1). Catalysed by proton-translocating NAD(P)+ transhydrogenase: NNT (306664228).
dGDP <=> dGTP. dGTP + Pyruvate <=> dGDP + Phosphoenolpyruvate (R01858, EC 2.7.1.40). Catalysed by pyruvate kinase: PKM; pyruvate kinase isozymes R/L: PKLR.
dCDP <=> dCMP. ATP + dCMP <=> ADP + dCDP (R01665, EC 2.7.4.14). Catalysed by UMP-CMP kinase: CMPK1.
Links Enzyme N6-(lipoyl)lysine + 4-Methyl-2-oxopentanoate and [Dihydrolipoyllysine-residue (2-methylpropanoyl)transferase] S-(3-methylbutanoyl)dihydrolipoyllysine. 4-Methyl-2-oxopentanoate + Enzyme N6-(lipoyl)lysine <=> [Dihydrolipoyllysine-residue (2-methylpropanoyl)transferase] S-(3-methylbutanoyl)dihydrolipoyllysine + CO2 (R01702, EC 1.2.4.4). Catalysed by 2-oxoisovalerate dehydrogenase E1 component subunit alpha: BCKDHA.
L-Arginine <=> N(omega)-Hydroxyarginine. L-Arginine + Oxygen + NADPH + H+ <=> N(omega)-Hydroxyarginine + NADP+ + H2O (R00558, EC 1.14.13.39). Catalysed by nitric-oxide synthase, brain: NOS1 (306668748); nitric-oxide synthase, inducible: NOS2 (306656678).
N(omega)-Hydroxyarginine <=> Nitric oxide. NADPH + 2 N(omega)-Hydroxyarginine + 2 Oxygen + H+ <=> NADP+ + 2 Nitric oxide + 2 L-Citrulline + 2 H2O (R00111, EC 1.14.13.39). Catalysed by nitric-oxide synthase, brain: NOS1; nitric-oxide synthase, inducible: NOS2.
4-Guanidinobutanoate <=> 4-Aminobutanoate. L-Arginine + 4-Aminobutanoate <=> L-Ornithine + 4-Guanidinobutanoate (R01989, EC 2.1.4.1). Catalysed by glycine amidinotransferase: GATM.
4-Aminobutanoate <=> Homocarnosine. Homocarnosine + H2O <=> 4-Aminobutanoate + L-Histidine (R01992, EC 3.4.13.20). Catalysed by beta-Ala-His dipeptidase: CNDP1.
L-Citrulline <=> L-Arginine. 2 L-Arginine + 4 Oxygen + 3 NADPH + 3 H+ <=> 2 Nitric oxide + 2 L-Citrulline + 3 NADP+ + 4 H2O (R00557, EC 1.14.13.39). Catalysed by nitric-oxide synthase, brain: NOS1; nitric-oxide synthase, inducible: NOS2.
Pyridoxamine phosphate <=> Pyridoxamine. Pyridoxamine + Orthophosphate <=> Pyridoxamine phosphate + H2O (R02494, EC 3.1.3.74). Catalysed by pyridoxal phosphate phosphatase PHOSPHO2: PHOSPHO2.
D-Gluconic acid <=> D-Glucono-1,5-lactone. D-Glucono-1,5-lactone + H2O <=> D-Gluconic acid (R01519, EC 3.1.1.17). Catalysed by gluconolactonase: RGN.
D-Gluconic acid <=> 6-Phospho-D-gluconate. ATP + D-Gluconic acid <=> ADP + 6-Phospho-D-gluconate (R01737, EC 2.7.1.12). Catalysed by gluconokinase: IDNK (306645056).
Pregnenolone <=> 3beta-Hydroxypregn-5-en-20-one sulfate. Pregnenolone + Sulfate <=> 3beta-Hydroxypregn-5-en-20-one sulfate + H2O (R08942, EC 3.1.6.2). Catalysed by steryl-sulfatase: STS.
Pregnenolone <=> 3beta-Hydroxypregn-5-en-20-one sulfate. Pregnenolone + 3'-Phosphoadenylyl sulfate <=> 3beta-Hydroxypregn-5-en-20-one sulfate + Adenosine 3',5'-bisphosphate (R08978, EC 2.8.2.2). Catalysed by alcohol sulfotransferase: SULT2B1.
11beta-Hydroxyandrost-4-ene-3,17-dione <=> Adrenosterone. 11beta-Hydroxyandrost-4-ene-3,17-dione + NADP+ <=> Adrenosterone + NADPH + H+ (R04758, EC 1.1.1.146). Catalysed by corticosteroid 11-beta-dehydrogenase isozyme 1: HSD11B1L.
Androstenedione <=> 5alpha-Androstane-3,17-dione. 5alpha-Androstane-3,17-dione + NADP+ <=> Androstenedione + NADPH + H+ (R10242, EC 1.3.1.22). Catalysed by 3-oxo-5-alpha-steroid 4-dehydrogenase 3 / polyprenol reductase: SRD5A3.
Dehydroepiandrosterone <=> Dehydroepiandrosterone sulfate. Dehydroepiandrosterone sulfate + H2O <=> Dehydroepiandrosterone + Sulfate (R03404, EC 3.1.6.2). Catalysed by steryl-sulfatase: STS.
Dehydroepiandrosterone <=> Dehydroepiandrosterone sulfate. 3'-Phosphoadenylyl sulfate + Dehydroepiandrosterone <=> Adenosine 3',5'-bisphosphate + Dehydroepiandrosterone sulfate (R03405, EC 2.8.2.2). Catalysed by alcohol sulfotransferase: SULT2B1.
Estrone <=> Estradiol-17beta. Estradiol-17beta + NAD+ <=> Estrone + NADH + H+ (R02352, EC 1.1.1.62). Catalysed by 17beta-estradiol 17-dehydrogenase: HSD17B1 (306657128); 17beta-estradiol 17-dehydrogenase / very-long-chain 3-oxoacyl-CoA reductase: HSD17B12 (306639451); 17beta-estradiol 17-dehydrogenase / 3alpha(17beta)-hydroxysteroid dehydrogenase (NAD+) / 3-oxoacyl-[acyl-carrier protein] reductase alpha subunit: HSD17B8.
Estradiol-17beta <=> Estriol. Estradiol-17beta + H+ + Oxygen + NADPH <=> Estriol + NADP+ + H2O (R03089, EC 1.14.14.1). Catalysed by cytochrome P450 family 1 subfamily A1: CYP1A1.
Estriol <=> 16alpha-Hydroxyestrone. Estriol + NAD+ <=> 16alpha-Hydroxyestrone + NADH + H+ (R04681, EC 1.1.1.62). Catalysed by 17beta-estradiol 17-dehydrogenase: HSD17B1; 17beta-estradiol 17-dehydrogenase / very-long-chain 3-oxoacyl-CoA reductase: HSD17B12; 17beta-estradiol 17-dehydrogenase / 3alpha(17beta)-hydroxysteroid dehydrogenase (NAD+) / 3-oxoacyl-[acyl-carrier protein] reductase alpha subunit: HSD17B8.
Estriol <=> 16alpha-Hydroxyestrone. Estriol + NADP+ <=> 16alpha-Hydroxyestrone + NADPH + H+ (R04682, EC 1.1.1.62). Catalysed by 17beta-estradiol 17-dehydrogenase: HSD17B1; 17beta-estradiol 17-dehydrogenase / very-long-chain 3-oxoacyl-CoA reductase: HSD17B12; 17beta-estradiol 17-dehydrogenase / 3alpha(17beta)-hydroxysteroid dehydrogenase (NAD+) / 3-oxoacyl-[acyl-carrier protein] reductase alpha subunit: HSD17B8.
Estrone <=> Estradiol-17beta. Estradiol-17beta + NADP+ <=> Estrone + NADPH + H+ (R02353, EC 1.1.1.62). Catalysed by 17beta-estradiol 17-dehydrogenase: HSD17B1; 17beta-estradiol 17-dehydrogenase / very-long-chain 3-oxoacyl-CoA reductase: HSD17B12; 17beta-estradiol 17-dehydrogenase / 3alpha(17beta)-hydroxysteroid dehydrogenase (NAD+) / 3-oxoacyl-[acyl-carrier protein] reductase alpha subunit: HSD17B8.
Thymine <=> Thymidine. Thymidine + Orthophosphate <=> Thymine + 2-Deoxy-D-ribose 1-phosphate (R01570, EC 2.4.2.4). Catalysed by thymidine phosphorylase: TYMP (306662589).
Thymidine <=> dTMP. ATP + Thymidine <=> ADP + dTMP (R01567, EC 2.7.1.21). Catalysed by thymidine kinase: TK2 (306648873), TK1 (306656810).
dTMP <=> dTDP. dTDP + H2O <=> dTMP + Orthophosphate (R02092, EC 3.6.1.5). Catalysed by apyrase: ENTPD3.
dTDP <=> dTTP. dTTP + H2O <=> dTDP + Orthophosphate (R02095, EC 3.6.1.5). Catalysed by apyrase: ENTPD3.
dTTP <=> dTMP. dTTP + H2O <=> dTMP + Diphosphate (R11323, EC 3.6.1.9). Catalysed by ectonucleotide pyrophosphatase/phosphodiesterase family member 1/3: ENPP1, ENPP3.
Thymidine <=> dTMP. dTMP + H2O <=> Thymidine + Orthophosphate (R01569, EC 3.1.3.5, 3.1.3.89). Catalysed by 5'-nucleotidase: NT5C1B, NT5C1A, NT5C, NT5M, NT5C2; 5'-deoxynucleotidase: HDDC2.
Sialyl T antigen <=> (Gal)1 (GalNAc)1 (Neu5Ac)2 (Ser/Thr)1. CMP-N-acetylneuraminate + Sialyl T antigen <=> CMP + G00027 (R05914, EC 2.4.3.7). Catalysed by N-acetylgalactosaminide alpha-2,6-sialyltransferase (sialyltransferase 7D): ST6GALNAC4 (306645653).
(GalNAc)1 (GlcNAc)1 (Ser/Thr)1 <=> (Gal)1 (GalNAc)1 (GlcNAc)1 (Ser/Thr)1. UDP-D-galactose + G00031 <=> UDP + G00032 (R07628, EC 2.4.1.-). Catalysed by beta-1,4-galactosyltransferase 5: B4GALT5.
Biotin <=> Biotinyl-5'-AMP. ATP + Biotin <=> Diphosphate + Biotinyl-5'-AMP (R01074, EC 6.3.4.10, 6.3.4.11, 6.3.4.15, 6.3.4.9). Catalysed by biotin---protein ligase: HLCS (306670523).
Biotinyl-5'-AMP <=> Holo-[carboxylase]. Biotinyl-5'-AMP + Apo-[carboxylase] <=> AMP + Holo-[carboxylase] (R05145, EC 6.3.4.10, 6.3.4.11, 6.3.4.15, 6.3.4.9). Catalysed by biotin---protein ligase: HLCS.
Maltose <=> D-Glucose. Maltose + H2O <=> 2 D-Glucose (R00028, EC 3.2.1.20). Catalysed by lysosomal alpha-glucosidase: GAA; neutral alpha-glucosidase C: GANC.
6-Pyruvoyltetrahydropterin <=> 6-Lactoyl-5,6,7,8-tetrahydropterin. 6-Lactoyl-5,6,7,8-tetrahydropterin + NADP+ <=> 6-Pyruvoyltetrahydropterin + NADPH + H+ (R04285, EC 1.1.1.184, 1.1.1.21). Catalysed by aldehyde reductase: ACX6B4_003739, AKR1B1, AKR1B10; carbonyl reductase 1: CBR1 (306670938).
6-Lactoyl-5,6,7,8-tetrahydropterin <=> Tetrahydrobiopterin. Tetrahydrobiopterin + NADP+ <=> 6-Lactoyl-5,6,7,8-tetrahydropterin + NADPH + H+ (R01813, EC 1.1.1.153). Catalysed by sepiapterin reductase: ACX6B4_006886.
Tetrahydrobiopterin <=> Dihydrobiopterin. Dihydrobiopterin + NADH + H+ <=> Tetrahydrobiopterin + NAD+ (R01793, EC 1.5.1.34). Catalysed by dihydropteridine reductase: QDPR (306669904).
7,8-Dihydrobiopterin <=> Sepiapterin. 7,8-Dihydrobiopterin + NADP+ <=> Sepiapterin + NADPH + H+ (R02975, EC 1.1.1.153, 1.1.1.184). Catalysed by sepiapterin reductase: ACX6B4_006886; carbonyl reductase 1: CBR1.
Tetrahydrobiopterin <=> Dihydrobiopterin. Dihydrobiopterin + NADPH + H+ <=> Tetrahydrobiopterin + NADP+ (R01794, EC 1.5.1.34). Catalysed by dihydropteridine reductase: QDPR.
Tetrahydrobiopterin <=> 4a-Hydroxytetrahydrobiopterin. L-Tyrosine + Tetrahydrobiopterin + Oxygen <=> 3,4-Dihydroxy-L-phenylalanine + 4a-Hydroxytetrahydrobiopterin (R07212, EC 1.14.16.2). Catalysed by tyrosine 3-monooxygenase: TH.
Tetrahydrobiopterin <=> 6-(1'-Hydroxy-2'-oxopropyl)-tetrahydropterin. Tetrahydrobiopterin + NADP+ <=> 6-(1'-Hydroxy-2'-oxopropyl)-tetrahydropterin + NADPH + H+ (R11764, EC 1.1.1.21). Catalysed by aldehyde reductase: ACX6B4_003739, AKR1B1, AKR1B10.
6-(1'-Hydroxy-2'-oxopropyl)-tetrahydropterin <=> 6-Pyruvoyltetrahydropterin. 6-(1'-Hydroxy-2'-oxopropyl)-tetrahydropterin + NADP+ <=> 6-Pyruvoyltetrahydropterin + NADPH + H+ (R11763, EC 1.1.1.153). Catalysed by sepiapterin reductase: ACX6B4_006886.
Tetrahydrobiopterin <=> 7,8-Dihydrobiopterin. Tetrahydrobiopterin + NADP+ <=> 7,8-Dihydrobiopterin + NADPH + H+ (R11765, EC 1.5.1.3). Catalysed by dihydrofolate reductase: DHFR.
Tyramine <=> 4-Hydroxyphenylacetaldehyde. Tyramine + H2O + Oxygen <=> 4-Hydroxyphenylacetaldehyde + Ammonia + Hydrogen peroxide (R02382, EC 1.4.3.21). Catalysed by primary-amine oxidase: ACX6B4_019265, ACX6B4_020162, AOC2.
Very-long-chain acyl-CoA <=> Very-long-chain trans-2,3-dehydroacyl-CoA. Very-long-chain acyl-CoA + NADP+ <=> Very-long-chain trans-2,3-dehydroacyl-CoA + NADPH + H+ (R10828, EC 1.3.1.93). Catalysed by very-long-chain enoyl-CoA reductase: TECR (306646841).
1,3-Diaminopropane <=> 3-Aminopropanal. 1,3-Diaminopropane + Oxygen + H2O <=> 3-Aminopropanal + Ammonia + Hydrogen peroxide (R03139, EC 1.4.3.21). Catalysed by primary-amine oxidase: ACX6B4_019265, ACX6B4_020162, AOC2.
Sphinganine <=> Sphinganine 1-phosphate. ATP + Sphinganine <=> ADP + Sphinganine 1-phosphate (R02976, EC 2.7.1.91). Catalysed by sphingosine kinase: SPHK2, SPHK1.
Sphinganine <=> Dihydroceramide. Dihydroceramide + H2O <=> Fatty acid + Sphinganine (R06518, EC 3.5.1.23). Catalysed by dihydroceramidase: ACER3 (306640095); acid ceramidase: ASAH1.
Sphinganine <=> Sphinganine 1-phosphate. Sphinganine 1-phosphate + H2O <=> Sphinganine + Orthophosphate (R06520, EC 3.1.3.4). Catalysed by phospholipid phosphatase: PLPP3, PLPP2, PLPP1.
Phytosphingosine <=> Phytoceramide. Phytoceramide + H2O <=> Fatty acid + Phytosphingosine (R06528, EC 3.5.1.23). Catalysed by acid ceramidase: ASAH1.
N-Acylsphingosine <=> Ceramide 1-phosphate. ATP + N-Acylsphingosine <=> ADP + Ceramide 1-phosphate (R01495, EC 2.7.1.138). Catalysed by ceramide kinase: CERK (306661296).
Sphingosine <=> Sphingosine 1-phosphate. Sphingosine 1-phosphate + H2O <=> Sphingosine + Orthophosphate (R06521, EC 3.1.3.4). Catalysed by phospholipid phosphatase: PLPP3, PLPP2, PLPP1.
Sphingosine <=> Psychosine. Psychosine + H2O <=> D-Galactose + Sphingosine (R13179, EC 3.2.1.46). Catalysed by galactosylceramidase: ACX6B4_006793 (306644361), GALC (306654931).
N-Acylsphingosine <=> Glucosylceramide. Glucosylceramide + H2O <=> D-Glucose + N-Acylsphingosine (R01498, EC 3.2.1.45). Catalysed by non-lysosomal glucosylceramidase: GBA2 (306644676).
N-Acylsphingosine <=> Sphingomyelin. Sphingomyelin + H2O <=> N-Acylsphingosine + Choline phosphate (R02541, EC 3.1.4.12). Catalysed by sphingomyelin phosphodiesterase: SMPD1 (306640216); sphingomyelin phosphodiesterase 2: SMPD2 (306666862); sphingomyelin phosphodiesterase 3: SMPD3 (306647475); ectonucleotide pyrophosphatase/phosphodiesterase family member 7: ENPP7 (306658428).
N-Acylsphingosine <=> Galactosylceramide. Galactosylceramide + H2O <=> D-Galactose + N-Acylsphingosine (R03617, EC 3.2.1.46). Catalysed by galactosylceramidase: ACX6B4_006793, GALC.
Galactosylceramide <=> GM4. Galactosylceramide + N-Acetylneuraminate <=> GM4 + H2O (R04018, EC 3.2.1.18). Catalysed by sialidase-1: NEU1 (306666635).
Galactosylceramide <=> Sulfatide. Sulfatide + H2O <=> Galactosylceramide + Sulfate (R04856, EC 3.1.6.8). Catalysed by arylsulfatase A: ARSA (306661546).
N-Acylsphingosine <=> Ceramide 1-phosphate. Ceramide 1-phosphate + H2O <=> N-Acylsphingosine + Orthophosphate (R06522, EC 3.1.3.4). Catalysed by phospholipid phosphatase: PLPP3, PLPP2, PLPP1.
N-Acylsphingosine <=> Sphingomyelin. N-Acylsphingosine + Phosphatidylcholine <=> Sphingomyelin + 1,2-Diacyl-sn-glycerol (R08969, EC 2.7.8.27). Catalysed by sphingomyelin synthase / ceramide phosphoethanolamine synthase / phosphatidylethanolamine phospholipase C: SGMS1 (306660162), SGMS2 (306669548).
(GlcNAc)2 (Man)5 (Asn)1 <=> (GlcNAc)3 (Man)5 (Asn)1. UDP-N-acetyl-D-glucosamine + G00012 <=> UDP + G00013 (R05983, EC 2.4.1.101). Catalysed by alpha-1,3-mannosyl-glycoprotein beta-1,2-N-acetylglucosaminyltransferase: MGAT1 (306663689).
Molybdoenzyme molybdenum cofactor <=> Thio-molybdenum cofactor. Molybdoenzyme molybdenum cofactor + L-Cysteine + Reduced acceptor + H+ <=> Thio-molybdenum cofactor + L-Alanine + H2O + Acceptor (R11583, EC 2.8.1.9). Catalysed by molybdenum cofactor sulfurtransferase: MOCOS (306643298).
Dopamine <=> 3,4-Dihydroxyphenylacetaldehyde. Dopamine + H2O + Oxygen <=> 3,4-Dihydroxyphenylacetaldehyde + Ammonia + Hydrogen peroxide (R04300, EC 1.4.3.21). Catalysed by primary-amine oxidase: ACX6B4_019265, ACX6B4_020162, AOC2.
Dopamine <=> 3-Methoxytyramine. S-Adenosyl-L-methionine + Dopamine <=> S-Adenosyl-L-homocysteine + 3-Methoxytyramine (R04301, EC 2.1.1.6). Catalysed by catechol O-methyltransferase: ACX6B4_002996 (306640564), COMT (306668631).
Homovanillate <=> 3,4-Dihydroxyphenylacetate. S-Adenosyl-L-methionine + 3,4-Dihydroxyphenylacetate <=> S-Adenosyl-L-homocysteine + Homovanillate (R03304, EC 2.1.1.6). Catalysed by catechol O-methyltransferase: ACX6B4_002996, COMT.
gamma-L-Glutamyl-L-cysteine <=> 5-Oxoproline + L-Cysteine (R02743, EC 4.3.2.9). Catalysed by gamma-glutamylcyclotransferase: GGCT (306667804).
